One subsystem of Stanieria-Cyanosphaera (paromita98/RECONSTRUCTION-OF-GENOME-SCALE-METABOLIC-MODEL), a genome-scale metabolic model of Stanieria cyanosphaera: 20 reactions and 10 genes.

- H2O + ATP -> Phosphate + H+ + ADP in the cytosol. ATP phosphohydrolase (protein-secreting) (EC 7.1.2.2, 3.6.3.14), encoded by NC_019748_1_3659313_3657898 or NC_019748_1_125897_126688 or NC_019748_1_1510706_1512169 or NC_019748_1_2039698_2038235 or NC_019748_1_2437356_2436187 or NC_019748_1_357924_359420 or NC_019748_1_871704_873170. KEGG R00086; MetaNetX MNXR96131.
- ATP + 2'-Deoxy-5-hydroxymethylcytidine-5'-diphosphate <-> ADP + 2'-Deoxy-5-hydroxymethylcytidine-5'-triphosphate in the cytosol. ATP:2'-deoxy-5-hydroxymethylcytidine-5'-diphosphate phosphotransferase (EC 2.7.4.6), no gene assigned. KEGG R00139; MetaNetX MNXR106405.
- ATP + UDP <-> ADP + UTP in the cytosol. ATP:UDP phosphotransferase (EC 2.7.4.6), no gene assigned. KEGG R00156; MetaNetX MNXR101935.
- ATP + GDP <-> ADP + GTP in the cytosol. ATP:GDP phosphotransferase (EC 2.7.4.6), no gene assigned. KEGG R00330; MetaNetX MNXR96119.
- ATP + NDP <-> ADP + NTP in the cytosol. ATP:nucleoside-diphosphate phosphotransferase (EC 2.7.4.6), no gene assigned. KEGG R00331; MetaNetX MNXR106478.
- ATP + CDP <-> ADP + CTP in the cytosol. ATP:CDP phosphotransferase (EC 2.7.4.6), no gene assigned. KEGG R00570; MetaNetX MNXR101936.
- ATP + IDP <-> ADP + ITP in the cytosol. ATP:IDP phosphotransferase (EC 2.7.4.6), no gene assigned. KEGG R00722; MetaNetX MNXR101941.
- H+ + ATP + dTMP <-> ADP + dTDP in the cytosol. ATP:dTMP phosphotransferase (EC 2.7.4.12, 2.7.4.13, 2.7.4.9), encoded by NC_019748_1_4152426_4151839. KEGG R02094; MetaNetX MNXR97804.
- ATP + dTDP <-> ADP + TTP in the cytosol. ATP:dTDP phosphotransferase (EC 2.7.4.6), no gene assigned. KEGG R02093; MetaNetX MNXR101937.
- H+ + ATP + dUMP <-> ADP + dUDP in the cytosol. ATP:dUMP phosphotransferase (EC 2.7.4.12, 2.7.4.13, 2.7.4.9), encoded by NC_019748_1_4152426_4151839. KEGG R02098; MetaNetX MNXR105160.
- ATP + dUDP <-> ADP + dUTP in the cytosol. ATP:dUDP phosphotransferase (EC 2.7.4.6), no gene assigned. KEGG R02331; MetaNetX MNXR101938.
- ATP + dIDP <-> ADP + dITP in the cytosol. ATP:dIDP phosphotransferase (EC 2.7.4.6), no gene assigned. KEGG R03530; MetaNetX MNXR101934.
- ATP + dADP <-> ADP + dATP in the cytosol. ATP:dADP phosphotransferase (EC 2.7.4.6), no gene assigned. KEGG R01137; MetaNetX MNXR101940.
- ATP + dGDP <-> ADP + dGTP in the cytosol. ATP:dGDP phosphotransferase (EC 2.7.4.6), no gene assigned. KEGG R01857; MetaNetX MNXR96118.
- ATP + dCDP <-> ADP + dCTP in the cytosol. ATP:dCDP phosphotransferase (EC 2.7.4.6), no gene assigned. KEGG R02326; MetaNetX MNXR101939.
- ADP + trdrd -> H2O + dADP + trdox in the cytosol. 2'-Deoxyadenosine 5'-diphosphate:oxidized-thioredoxin 2'-oxidoreductase (EC 1.17.4.1), encoded by NC_019748_1_3769326_3771527 and NC_019748_1_3772495_3773493. KEGG R02017; MetaNetX MNXR104060.
- H2O + trdox + 2'-Deoxyribonucleoside diphosphate <-> trdrd + Ribonucleoside diphosphate in the cytosol. 2'-Deoxyribonucleoside diphosphate:oxidized-thioredoxin 2'-oxidoreductase (EC 1.17.4.1), encoded by NC_019748_1_3769326_3771527 and NC_019748_1_3772495_3773493. KEGG R04294; MetaNetX MNXR108790.
- GDP + trdrd -> H2O + dGDP + trdox in the cytosol. 2'-Deoxyguanosine 5'-diphosphate:oxidized-thioredoxin 2'-oxidoreductase (EC 1.17.4.1), encoded by NC_019748_1_3769326_3771527 and NC_019748_1_3772495_3773493. KEGG R02019; MetaNetX MNXR104062.
- UDP + trdrd -> H2O + dUDP + trdox in the cytosol. 2'-Deoxyuridine 5'-diphosphate:oxidized-thioredoxin 2'-oxidoreductase (EC 1.17.4.1), encoded by NC_019748_1_3769326_3771527 and NC_019748_1_3772495_3773493. KEGG R02018; MetaNetX MNXR104066.
- CDP + trdrd -> H2O + dCDP + trdox in the cytosol. 2'-Deoxycytidine diphosphate:oxidized-thioredoxin 2'-oxidoreductase (EC 1.17.4.1), encoded by NC_019748_1_3769326_3771527 and NC_019748_1_3772495_3773493. KEGG R02024; MetaNetX MNXR104064.

Subsystem: pyrimidine deoxyribonucleotides biosynthesis from CTP